One subsystem of GCA_000297775.1 (dienerlab/2026_strain_course), a genome-scale metabolic model of an organism or community that the file does not name: 3 reactions and 1 gene.

1. rxn04674, EC 2.1.1.163
   S-Adenosyl-L-methionine + Demethylphylloquinone → H+ + S-Adenosyl-homocysteine + Vitamin K1  (cytosol)
   Genes: JH815514_1_283

2. S-adenosylmethione:2-demthylmenaquinole methyltransferase (menaquinone 8), EC 2.1.1.163
   S-Adenosyl-L-methionine + 2-Demethylmenaquinol 8 → H+ + S-Adenosyl-homocysteine + Menaquinol 8  (cytosol)
   Genes: JH815514_1_283

3. RXN-9220, EC 2.1.1.163
   S-Adenosyl-L-methionine + 2-[(2E,6E,10E,14E,18E)-3,7,11,15,19,23-hexamethyltetracosa-2,6,10,14,18,22-hexaen-1-yl]naphthalene-1,4-diol → H+ + S-Adenosyl-homocysteine + Menaquinol6  (cytosol)
   Genes: JH815514_1_283

Subsystem: menaquinol-10 biosynthesis